One subsystem of AGORA2 Haemophilus influenzae F3031, a genome-scale metabolic model of Haemophilus influenzae F3031, version 2.01: 4 reactions and 3 genes.
Reactions are grouped by the subsystem they have in other AGORA2 strains.

reaction | equation | compartment | EC | gene rule | PMID
Dimethylallyltranstransferase | Dimethylallyl diphosphate + Isopentenyl diphosphate => Geranyl diphosphate + Diphosphate | cytoplasm | 2.5.1.1 | unknown gene and HIBPF_RS03705 and HIBPF_RS06830 and unknown gene | -
Geranyltranstransferase | Geranyl diphosphate + Isopentenyl diphosphate => Farnesyl diphosphate + Diphosphate | cytoplasm | 2.5.1.10 | unknown gene and HIBPF_RS06830 and unknown gene and HIBPF_RS03705 | -
Farnesyltranstransferase | Farnesyl diphosphate + Isopentenyl diphosphate => 2-trans,6-trans,10-trans-geranylgeranyl diphosphate(3-) + Diphosphate | cytoplasm | 2.5.1.29 | HIBPF_RS06830 | -
Farnesyltranstransferase (Trans, Trans, Cis-Geranylgeranyl Diphosphate-Generating) | Farnesyl diphosphate + Isopentenyl diphosphate => Diphosphate + trans,trans,cis-Geranylgeranyl diphosphate | cytoplasm | 2.5.1.- | HIBPF_RS06640 | -

Subsystem: Cholesterol metabolism